filtered-Reactions.tbl (DriesClose/Validation-PaRMMoSaHN): sitosterol degradation to androstenedione
Organism: an organism or community that the file does not name
19 reactions and 2 genes.

1. Succinyl-CoA:acetyl-CoA C-acyltransferase (rxn00598_c0), EC 2.3.1.9, 2.3.1.16
   CoA + 3-Oxoadipyl-CoA → Acetyl-CoA + Succinyl-CoA  (cytosol)
   Genes: BCPNCO_14705 or BCPNCO_19510

2. acetyl-CoA:propanoyl-CoA 2-C-acetyltransferase (rxn00676_c0), EC 2.3.1.9, 2.3.1.16
   Acetyl-CoA + Propionyl-CoA ⇌ CoA + 2-Methylacetoacetyl-CoA  (cytosol)
   Genes: BCPNCO_14705 or BCPNCO_19510

3. butanoyl-CoA:acetyl-CoA C-butanoyltransferase (rxn00874_c0), EC 2.3.1.9, 2.3.1.16
   Acetyl-CoA + Butyryl-CoA ⇌ CoA + 3-Oxohexanoyl-CoA  (cytosol)
   Genes: BCPNCO_14705 or BCPNCO_19510

4. Octanoyl-CoA:acetyl-CoA C-acyltransferase (rxn02680_c0), EC 2.3.1.9, 2.3.1.16
   Acetyl-CoA + Octanoyl-CoA ⇌ CoA + 3-Oxodecanoyl-CoA  (cytosol)
   Genes: BCPNCO_14705 or BCPNCO_19510

5. myristoyl-CoA:acetylCoA C-myristoyltransferase (rxn02804_c0), EC 2.3.1.9, 2.3.1.16
   Acetyl-CoA + Myristoyl-CoA ⇌ CoA + 3-Oxopalmitoyl-CoA  (cytosol)
   Genes: BCPNCO_14705 or BCPNCO_19510

6. Decanoyl-CoA:acetyl-CoA C-acyltransferase (rxn03243_c0), EC 2.3.1.9, 2.3.1.16
   Acetyl-CoA + Decanoyl-CoA ⇌ CoA + 3-Oxododecanoyl-CoA  (cytosol)
   Genes: BCPNCO_14705 or BCPNCO_19510

7. Hexanoyl-CoA:acetyl-CoA C-acyltransferase (rxn03248_c0), EC 2.3.1.9, 2.3.1.16
   Acetyl-CoA + Hexanoyl-CoA ⇌ CoA + 3-Oxooctanoyl-CoA  (cytosol)
   Genes: BCPNCO_14705 or BCPNCO_19510

8. rxn03796 (rxn03796_c0), EC 2.3.1.9, 2.3.1.16
   CoA + Benzoyl acetyl-CoA ⇌ H+ + Acetyl-CoA + Benzoyl-CoA  (cytosol)
   Genes: BCPNCO_14705 or BCPNCO_19510

9. Acyl-CoA:acetyl-CoA C-acyltransferase (rxn05831_c0), EC 2.3.1.9, 2.3.1.16
   Acetyl-CoA + Acyl-CoA ⇌ CoA + 3-Oxoacyl-CoA  (cytosol)
   Genes: BCPNCO_14705 or BCPNCO_19510

10. Lauroyl-CoA:acetyl-CoA C-acyltransferase (rxn06510_c0), EC 2.3.1.9, 2.3.1.16
   Acetyl-CoA + Lauroyl-CoA ⇌ CoA + 3-Oxotetradecanoyl-CoA  (cytosol)
   Genes: BCPNCO_14705 or BCPNCO_19510

11. rxn07681 (rxn07681_c0), EC 2.3.1.9, 2.3.1.16
   Acetyl-CoA + OPC6-CoA ⇌ CoA + 3-Oxo-OPC8-CoA  (cytosol)
   Genes: BCPNCO_14705 or BCPNCO_19510

12. rxn07685 (rxn07685_c0), EC 2.3.1.9, 2.3.1.16
   Acetyl-CoA + OPC4-CoA ⇌ CoA + 3-Oxo-OPC6-CoA  (cytosol)
   Genes: BCPNCO_14705 or BCPNCO_19510

13. rxn07689 (rxn07689_c0), EC 2.3.1.9, 2.3.1.16
   Acetyl-CoA + (+)-7-Isojasmonic acid CoA ⇌ CoA + 3-Oxo-OPC4-CoA  (cytosol)
   Genes: BCPNCO_14705 or BCPNCO_19510

14. rxn07727 (rxn07727_c0), EC 2.3.1.9, 2.3.1.16
   Acetyl-CoA + (4Z,7Z,10Z,13Z,16Z,19Z)-Docosahexaenoyl-CoA ⇌ CoA + (6Z,9Z,12Z,15Z,18Z,21Z)-3-Oxotetracosahexa-6,9,12,15,18,21-enoyl-CoA  (cytosol)
   Genes: BCPNCO_14705 or BCPNCO_19510

15. rxn07743 (rxn07743_c0), EC 2.3.1.9, 2.3.1.16
   Acetyl-CoA + (4Z,7Z,10Z,13Z,16Z)-Docosapentaenoyl-CoA ⇌ CoA + (6Z,9Z,12Z,15Z,18Z)-3-Oxotetracosapenta-6,9,12,15,18-enoyl-CoA  (cytosol)
   Genes: BCPNCO_14705 or BCPNCO_19510

16. 7-methyl-3-oxo-6-octenoyl-CoA:acetyl-CoA C-acyltransferase (rxn07880_c0), EC 2.3.1.9, 2.3.1.16
   CoA + 7-Methyl-3-oxo-6-octenoyl-CoA ⇌ Acetyl-CoA + 5-Methylhex-4-enoyl-CoA  (cytosol)
   Genes: BCPNCO_14705 or BCPNCO_19510

17. 3-methylcrotonyl-CoA:acetyl-CoA C-acyltransferase (rxn07884_c0), EC 2.3.1.9, 2.3.1.16
   CoA + 5-Methyl-3-oxo-4-hexenoyl-CoA ⇌ H+ + Acetyl-CoA + Dimethylacryloyl-CoA  (cytosol)
   Genes: BCPNCO_14705 or BCPNCO_19510

18. acetyl-CoA C-acyltransferase, putative / 3-ketoacyl-CoA thiolase, putative (rxn03288_c0), EC 2.3.1.9, 2.3.1.16
   CoA + 3alpha,7alpha-Dihydroxy-5beta-24-oxocholestanoyl-CoA → Propionyl-CoA + Chenodeoxyglycocholoyl-CoA  (cytosol)
   Genes: BCPNCO_14705 or BCPNCO_19510

19. 3-ketoacyl-CoA thiolase (rxn08767_c0), EC 2.3.1.9, 2.3.1.16
   CoA + 3-Oxostearoyl-CoA → H+ + Acetyl-CoA + Palmitoyl-CoA  (cytosol)
   Genes: BCPNCO_14705 or BCPNCO_19510